# Glycine Biosynthesis (PW409309)

Organism: Escherichia coli IHE3034
Category: Metabolic
Propagated by homology from PW000808

## Summary
Glycine biosynthesis is dependent on L-serine. L-serine is enters the cell through transporters (serine / threonine:H+ symporter TdcC, serine/threonine: Na symporter , serine:H+ symporter SdaC) and then proceeds through reversible reaction with a tetrahydrofolic acid through a serine hydroxymethyltransferase enzyme in order to produce glycine, 5,10-methylene tetrahydrofolate and water. 5,10-methylene tetrahydrofolate is a major source of one-carbon units used in other metabolic pathways.